Cardiolipin Biosynthesis CL(16:0/18:4(6Z,9Z,12Z,15Z)/22:5(4Z,7Z,10Z,13Z,16Z)/20:2(11Z,14Z)) (SMP0243813)

Organism: Homo sapiens
Category: Metabolite Pathway / Metabolic

Summary:
Cardiolipin (CL) is an important component of the inner mitochondrial membrane where it constitutes about 20% of the total lipid composition. It is essential for the optimal function of numerous enzymes that are involved in mitochondrial energy metabolism (Wikipedia). Cardiolipin biosynthesis occurs mainly in the mitochondria, but there also exists an alternative synthesis route for CDP-diacylglycerol that takes place in the endoplasmic reticulum. This second route may supplement this pathway. All membrane-localized enzymes are coloured dark green in the image. First, dihydroxyacetone phosphate (or glycerone phosphate) from glycolysis is used by the cytosolic enzyme glycerol-3-phosphate dehydrogenase [NAD(+)] to synthesize sn-glycerol 3-phosphate. Second, the mitochondrial outer membrane enzyme glycerol-3-phosphate acyltransferase esterifies an acyl-group to the sn-1 position of sn-glycerol 3-phosphate to form 1-acyl-sn-glycerol 3-phosphate (lysophosphatidic acid or LPA). Third, the enzyme 1-acyl-sn-glycerol-3-phosphate acyltransferase converts LPA into phosphatidic acid (PA or 1,2-diacyl-sn-glycerol 3-phosphate) by esterifying an acyl-group to the sn-2 position of the glycerol backbone. PA is then transferred to the inner mitochondrial membrane to continue cardiolipin synthesis. Fourth, magnesium-dependent phosphatidate cytidylyltransferase catalyzes the conversion of PA into CDP-diacylglycerol. Fifth, CDP-diacylglycerol--glycerol-3-phosphate 3-phosphatidyltransferase synthesizes phosphatidylglycerophosphate (PGP). Sixth, phosphatidylglycerophosphatase and protein-tyrosine phosphatase dephosphorylates PGP to form phosphatidylglycerol (PG). Last, cardiolipin synthase catalyzes the synthesis of cardiolipin by transferring a phosphatidyl group from a second CDP-diacylglycerol to PG. It requires a divalent metal cation cofactor.

Proteins:
Glycerol-3-phosphate dehydrogenase [NAD(+)], cytoplasmic (GPD1, P21695); 1-Acyl-sn-glycerol-3-phosphate acyltransferase epsilon (AGPAT5, Q9NUQ2); Phosphatidate cytidylyltransferase 2 (CDS2, O95674); CDP-diacylglycerol--glycerol-3-phosphate 3-phosphatidyltransferase, mitochondrial (PGS1, Q32NB8); Phosphatidylglycerophosphatase and protein-tyrosine phosphatase 1 (PTPMT1, Q8WUK0); Cardiolipin synthase (CRLS1, Q9UJA2); Glycerol-3-phosphate acyltransferase

Genes in the diagram:
GPAM

Metabolites:
Coenzyme A; Cytidine monophosphate; Cytidine triphosphate; Dihydroxyacetone phosphate; Glycerol 3-phosphate; Hydrogen Ion; LysoPA(16:0/0:0); NAD; NADH; PA(16:0/18:4(6Z,9Z,12Z,15Z)); PG(16:0/16:0); Phosphate; Pyrophosphate; Stearidonoyl-CoA; Water

Reactions among these elements:
1. Dihydroxyacetone phosphate + NADH => Glycerol 3-phosphate + NAD; enzyme: Glycerol-3-phosphate dehydrogenase [NAD(+)], cytoplasmic (GPD1)
2. LysoPA(16:0/0:0) + Stearidonoyl-CoA => Coenzyme A + PA(16:0/18:4(6Z,9Z,12Z,15Z)); enzyme: 1-Acyl-sn-glycerol-3-phosphate acyltransferase epsilon

References:
PMID 16678169, PMID 21173190, PMID 22409430, PMID 16460752, PMID 24549054, PMID 7772607, PMID 14702039, PMID 17974005